AGORA2 Staphylococcus epidermidis M0881: Valine, leucine, and isoleucine metabolism
Organism: Staphylococcus epidermidis M0881
37 reactions and 32 genes.

1. (S)-2-methylbutanoyl-CoA:enzyme N6-(dihydrolipoyl)lysine S-(2-methylbutanoyl)transferase, EC 2.3.1.168
   2-methylbutanoyl-CoA(4-) + dihydrolipoamide <=> S-(2-Methylbutanoyl)-dihydrolipoamide + CoA  (cytosol)
   Genes: B467_RS07570

2. 3-methylbutanoyl-CoA:enzyme N6-(dihydrolipoyl)lysine, EC 2.3.1.168
   dihydrolipoamide + Isovaleryl-CoA <=> S-(2-Methylbutanoyl)-dihydrolipoamide + CoA  (cytosol)
   Genes: B467_RS07570

3. LPAMMBT2, EC 1.2.4.4
   2-Methyl-1-hydroxybutyl-TPP + lipoamide <=> S-(2-Methylbutanoyl)-dihydrolipoamide + Thiamine diphosphate  (cytosol)
   Genes: B467_RS07560 and B467_RS07565

4. Branched-chain alpha-keto acid dehydrogenase, E1 component, beta subunit (EC 1.2.4.4)
   3-methyl-2-oxobutanoate + H+ + Thiamine diphosphate => 2-Methyl-1-hydroxypropyl-TPP + CO2  (cytosol)
   Genes: B467_RS07560 and B467_RS07565

5. LPAMMPT, EC 1.2.4.4
   2-Methyl-1-hydroxypropyl-TPP + lipoamide <=> S-(2-Methylpropanoyl)-dihydrolipoamide + Thiamine diphosphate  (cytosol)
   Genes: B467_RS07560 and B467_RS07565

6. 2-methylpropanoyl-coa[c]:enzyme N6-(dihydrolipoyl)lysine, EC 2.3.1.168
   dihydrolipoamide + isobutyryl-CoA(4-) <=> S-(2-Methylpropanoyl)-dihydrolipoamide + CoA  (cytosol)
   Genes: B467_RS07570

7. 3 methyl 2 oxopentanoate decarboxylase, EC 1.2.4.4
   3-methyl-2-oxopentanoate + H+ + Thiamine diphosphate => 2-Methyl-1-hydroxybutyl-TPP + CO2  (cytosol)
   Genes: B467_RS07560 and B467_RS07565

8. 4-methyl-2-oxopentanoate decarboxylase, EC 1.2.4.4
   4-methyl-2-oxopentanoate + H+ + Thiamine diphosphate => 3-Methyl-1-hydroxybutyl-TPP + CO2  (cytosol)
   Genes: B467_RS07560 and B467_RS07565

9. LPAMMBT, EC 1.2.4.4
   3-Methyl-1-hydroxybutyl-TPP + lipoamide <=> S-(3-Methylbutanoyl)-dihydrolipoamide + Thiamine diphosphate  (cytosol)
   Genes: B467_RS07565 and B467_RS07560

10. (S)-2-Aceto-2-hydroxybutanoate pyruvate-lyase (carboxylating), EC 2.2.1.6
   2-Oxobutanoate + Hydroxy ethyl Thiamin diphosphate <=> (S)-2-Aceto-2-hydroxybutanoate + Thiamine diphosphate  (cytosol)
   Genes: 1213731.3.1387_6.peg or 1213731.3.1388_7.peg

11. (S)-2-Aceto-2-hydroxybutanoate isomerase, EC 1.1.1.86, 5.4.99.3
   (S)-2-Aceto-2-hydroxybutanoate <=> (R)-3-Hydroxy-3-methyl-2-oxopentanoate  (cytosol)
   Genes: (B467_RS05405 or WP_002457057.1) or (B467_RS05405 or WP_002457057.1)

12. (R)-2,3-Dihydroxy-3-methylpentanoate:NADP+ oxidoreductase, EC 1.1.1.86
   (R)-2,3-Dihydroxy-3-methylpentanoate + NADP+ <=> (R)-3-Hydroxy-3-methyl-2-oxopentanoate + H+ + NADPH  (cytosol)
   Genes: (B467_RS05405 or WP_002457057.1) or (B467_RS05405 or WP_002457057.1)

13. ketol-acid reductoisomerase (2-Acetolactate), EC 1.1.1.86
   (S)-2-Aceto-2-hydroxybutanoate + H+ + NADPH <=> (R)-2,3-Dihydroxy-3-methylpentanoate + NADP+  (cytosol)
   Genes: 1213731.3.1389.peg

14. Dihydroxy-acid dehydratase (2,3-dihydroxy-3-methylpentanoate), EC 4.2.1.9
   (R)-2,3-Dihydroxy-3-methylpentanoate => 3-methyl-2-oxopentanoate + H2O  (cytosol)
   Genes: 1213731.3.1386.peg

15. Isoleucine Transaminase, EC 2.6.1.42
   2-Oxoglutarate + L-isoleucine <=> 3-methyl-2-oxopentanoate + L-glutamate  (cytosol)
   Genes: 1213731.3.35_18.peg

16. Leucine Transaminase, EC 2.6.1.42, 2.6.1.6, 2.6.1.67
   2-Oxoglutarate + L-leucine <=> 4-methyl-2-oxopentanoate + L-glutamate  (cytosol)
   Genes: 1213731.3.35_18.peg

17. Valine Transaminase, EC 2.6.1.42, 2.6.1.6
   2-Oxoglutarate + L-valine <=> 3-methyl-2-oxobutanoate + L-glutamate  (cytosol)
   Genes: 1213731.3.35_18.peg

18. 3-methyl-2-oxobutanoate synthase, EC 2.3.3.13, 4.1.3.12
   3-Carboxy-3-hydroxy-4-methylpentanoate + CoA + H+ <=> 3-methyl-2-oxobutanoate + Acetyl-CoA + H2O  (cytosol)
   Genes: 1213731.3.1390.peg

19. pyruvatethiamin diphosphate acetaldehydetransferase, EC 2.2.1.6
   H+ + Pyruvate + Thiamine diphosphate => CO2 + Hydroxy ethyl Thiamin diphosphate  (cytosol)
   Genes: (EQW00_RS01655 [WP_002456741.1] or B467_RS02500) or (B467_RS05415 and B467_RS05410) or B467_RS02890 or (B467_RS09460 and B467_RS09465) or (EQW00_RS04440 [WP_001830009.1] or alsS [WP_001830666.1]) or (EQW00_RS01655 [WP_002456741.1] or B467_RS02500)

20. 2-Acetolactate pyruvate-lyase (carboxylating), EC 2.2.1.6
   (S)-2-Acetolactate + Thiamine diphosphate <=> Hydroxy ethyl Thiamin diphosphate + Pyruvate  (cytosol)
   Genes: 1213731.3.1387_6.peg or 1213731.3.1388_7.peg

21. acetolactate synthase, EC 2.2.1.6
   H+ + 2 Pyruvate => (S)-2-Acetolactate + CO2  (cytosol)
   Genes: alsS [WP_001830666.1] or EQW00_RS04440 [WP_001830009.1]

22. (S)-2-Acetolactate isomerase, EC 5.4.99.3, 1.1.1.86
   (S)-2-Acetolactate <=> 2-Oxo-3-hydroxyisovalerate  (cytosol)
   Genes: 1213731.3.1389.peg

23. ketol-acid reductoisomerase (2,3-dihydroxy-3-methylbutanoate), EC 1.1.1.86
   (R)-2,3-Dihydroxy-3-methylbutanoate + NADP+ <=> 2-Oxo-3-hydroxyisovalerate + H+ + NADPH  (cytosol)
   Genes: 1213731.3.1389.peg

24. ketol-acid reductoisomerase (2,3-dihydroxy-3-methylbutanoate), EC 1.1.1.86
   (R)-2,3-Dihydroxy-3-methylbutanoate + NADP+ <=> (S)-2-Acetolactate + H+ + NADPH  (cytosol)
   Genes: 1213731.3.1389.peg

25. Lipoamide synthase, EC 1.2.4.1
   S-Acetyldihydrolipoamide + Thiamine diphosphate => Hydroxy ethyl Thiamin diphosphate + lipoamide  (cytosol)
   Genes: B467_RS09460 and B467_RS09465

26. (S)-2-methylbutanoyl-CoA:oxygen 2,3-oxidoreductase, EC 1.3.8.1
   2 2-methylbutanoyl-CoA(4-) + O2 => 2 2-methylcrotonoyl-CoA(4-) + 2 H2O  (cytosol)
   Genes: B467_RS04185

27. acyl-CoA dehydrogenase (Isobutiryl-CoA), EC 1.3.8.1
   2 isobutyryl-CoA(4-) + O2 => 2 2-Methylprop-2-enoyl-CoA + 2 H2O  (cytosol)
   Genes: B467_RS04185

28. (2S)-alpha-Leucine 2,3-aminomutase
   L-leucine <=> (3R)-beta-Leucine  (cytosol)
   Genes: B467_RS09705

29. dihydroxy-acid dehydratase (2,3-dihydroxy-3-methylbutanoate), EC 4.2.1.9
   (R)-2,3-Dihydroxy-3-methylbutanoate => 3-methyl-2-oxobutanoate + H2O  (cytosol)
   Genes: 1213731.3.1386.peg

30. 3 hydroxyisobutyrate dehydrogenase, EC 1.1.1.31
   3-hydroxy-2-methylpropanoate + NAD+ => 2-methyl-3-oxopropanoate + H+ + NADH  (cytosol)
   Genes: B467_RS01995 or EQW00_RS03020 [WP_002438397.1] or B467_RS03875

31. (2R,3S)-3-methylmalate:NAD+ oxidoreductase
   D-erythro-3-Methylmalate + NAD+ => 2-Oxobutanoate + CO2 + NADH  (cytosol)
   Genes: 1213731.3.1391.peg

32. 3-isopropylmalate dehydrogenase (EC 1.1.1.85)
   3-Carboxy-2-hydroxy-4-methylpentanoate + NAD+ <=> 3-Carboxy-4-methyl-2-oxopentanoate + H+ + NADH  (cytosol)
   Genes: 1213731.3.1391.peg

33. 2-Oxo-4-methyl-3-carboxypentanoate decarboxylation, EC 1.1.1.85
   3-Carboxy-4-methyl-2-oxopentanoate + H+ => 4-methyl-2-oxopentanoate + CO2  (cytosol)

34. 3-isopropylmalate dehydratase, EC 4.2.1.33
   3-Carboxy-2-hydroxy-4-methylpentanoate <=> 2-Isopropylmaleate + H2O  (cytosol)
   Genes: 1213731.3.1392_15.peg or 1213731.3.1393_16.peg

35. 2-isopropylmalate hydratase, EC 4.2.1.33
   2-Isopropylmaleate + H2O <=> 3-Carboxy-3-hydroxy-4-methylpentanoate  (cytosol)
   Genes: 1213731.3.1392_15.peg or 1213731.3.1393_16.peg

36. 2-Methylacetyl-CoA thiolase, EC 2.3.1.16
   2-methylacetoacetyl-CoA(4-) + CoA => Acetyl-CoA + Propanoyl-CoA  (cytosol)
   Genes: B467_RS11940 or B467_RS00940

37. L-Valine carboxy-lyase
   H+ + L-valine <=> CO2 + Isobutylamine  (cytosol)
   Genes: B467_RS00570 or EQW00_RS11505 [WP_001832221.1]

Genes: B467_RS05405, WP_002457057.1, B467_RS07570, B467_RS07560, B467_RS07565, 1213731.3.1390.peg, 1213731.3.1387_6.peg, 1213731.3.1388_7.peg, alsS, EQW00_RS04440, EQW00_RS01655, B467_RS02500, B467_RS05415, B467_RS05410, B467_RS02890, B467_RS09460, B467_RS09465, B467_RS04185, 1213731.3.1389.peg, B467_RS09705, 1213731.3.1386.peg, B467_RS01995, EQW00_RS03020, B467_RS03875, 1213731.3.35_18.peg, 1213731.3.1391.peg, 1213731.3.1392_15.peg, 1213731.3.1393_16.peg, B467_RS11940, B467_RS00940, B467_RS00570, EQW00_RS11505